One subsystem of Path2Models BMID000000140264, a genome-scale metabolic model of Escherichia coli O1:K1 / APEC: 14 reactions and 15 genes.
The model assigns no subsystems; reactions are grouped by the KEGG pathway of their KEGG reaction, so a group may be only a fragment of its pathway. Arrows are two-way because the pipeline did not curate directions.

- D-xylulose 5-phosphate(2-) <-> L-ribulose 5-phosphate(2-) in the intracellular. L-ribulose-5-phosphate 4-epimerase (EC 5.1.3.4), encoded by APECO1_1923 or APECO1_2194.
- L-xylulose 5-phosphate(2-) <-> L-ribulose 5-phosphate(2-) in the intracellular. L-ribulose-5-phosphate 3-epimerase (EC 5.-.-.-, 5.1.3.1, 5.1.3.22), encoded by APECO1_2868 or APECO1_2195.
- H(+) + NADPH + 2,3-diketogulonate <-> NADP(+) + 3-dehydro-L-gulonate in the intracellular. 3-Dehydro-L-gulonate:NADP+ 2-oxidoreductase (EC 1.1.1.130), encoded by APECO1_2875.
- H(+) + 3-dehydro-L-gulonate 6-phosphate + ADP <-> ATP + 3-dehydro-L-gulonate in the intracellular. ATP:3-dehydro-L-gulonate 6-phosphotransferase (EC 2.7.1.53), encoded by APECO1_2870.
- H(+) + NADH(2-) + 2,3-diketogulonate <-> 3-dehydro-L-gulonate + NAD(+) in the intracellular. 3-Dehydro-L-gulonate:NAD+ 2-oxidoreductase (EC 1.1.1.130), encoded by APECO1_2875.
- H2O + UDP-D-glucose(2-) + 2 NAD(+) <-> 3 H(+) + 2 NADH(2-) + UDP-alpha-D-glucuronate(3-) in the intracellular. UDP-glucose:NAD+ 6-oxidoreductase (EC 1.1.1.22), encoded by APECO1_1125.
- ascorbate + Protein N(pi)-phospho-L-histidine <-> Protein histidine + L-ascorbate-6-phosphate in the intracellular. R07671 (EC 2.7.1.69), encoded by APECO1_1856 or APECO1_2199.
- H2O + L-ascorbate-6-phosphate <-> H(+) + 3-dehydro-L-gulonate 6-phosphate in the intracellular. R07677 (EC 3.1.1.-), encoded by APECO1_2200.
- H(+) + 3-dehydro-L-gulonate 6-phosphate <-> L-xylulose 5-phosphate(2-) + CO(2) in the intracellular. 3-dehydro-L-gulonate-6-phosphate carboxy-lyase (EC 4.1.1.85), encoded by APECO1_2869 or APECO1_2196.
- pyruvate + 2-hydroxy-3-oxopropanoate <-> 2-dehydro-3-deoxy-D-glucarate(2-) in the intracellular. R03277 (EC 4.1.2.20), encoded by APECO1_3301.
- H2O + 2-dehydro-3-deoxy-D-glucarate(2-) <-> D-glucarate in the intracellular. D-glucarate hydro-lyase (EC 4.2.1.40), encoded by APECO1_3744.
- H2O + 5-dehydro-4-deoxy-D-glucarate(2-) <-> D-glucarate in the intracellular. D-Glucarate hydro-lyase (EC 4.2.1.40), encoded by APECO1_3744.
- pyruvate + 2-hydroxy-3-oxopropanoate <-> 5-dehydro-4-deoxy-D-glucarate(2-) in the intracellular. 5-Dehydro-4-deoxy-D-glucarate tartronate-semialdehyde-lyase (EC 4.1.2.20), encoded by APECO1_3301.
- H2O + 5-dehydro-4-deoxy-D-glucarate(2-) <-> D-galactarate in the intracellular. galactarate hydro-lyase (5-dehydro-4-deoxy-D-glucarate-forming) (EC 4.2.1.42), encoded by APECO1_3299.

Genes: APECO1_2869, APECO1_2196, APECO1_2870, APECO1_1923, APECO1_2194, APECO1_2868, APECO1_2195, APECO1_1125, APECO1_2875, APECO1_1856, APECO1_2199, APECO1_2200, APECO1_3301, APECO1_3744, APECO1_3299

Subsystem: Ascorbate and aldarate metabolism